One subsystem of Model Exported from COBRA Toolbox (hongzhonglu/yeast_GEM_multi_omics_analysis), a genome-scale metabolic model of Saccharomyces cerevisiae S288C: 33 reactions and 2 genes.

- diglyceride (1-16:0, 2-16:1) (s_2967) <-> diglyceride (1-16:0, 2-16:1) (s_2996) in the cytoplasm. diglyceride (1-16:0, 2-16:1) transport, ER membrane-Golgi membrane, no gene assigned.
- diglyceride (1-16:1, 2-16:1) (s_2969) <-> diglyceride (1-16:1, 2-16:1) (s_3000) in the cytoplasm. diglyceride (1-16:1, 2-16:1) transport, ER membrane-Golgi membrane, no gene assigned.
- diglyceride (1-18:0, 2-16:1) (s_2971) <-> diglyceride (1-18:0, 2-16:1) (s_3004) in the cytoplasm. diglyceride (1-18:0, 2-16:1) transport, ER membrane-Golgi membrane, no gene assigned.
- diglyceride (1-18:1, 2-16:1) (s_2973) <-> diglyceride (1-18:1, 2-16:1) (s_3008) in the cytoplasm. diglyceride (1-18:1, 2-16:1) transport, ER membrane-Golgi membrane, no gene assigned.
- diglyceride (1-16:0, 2-18:1) (s_2968) <-> diglyceride (1-16:0, 2-18:1) (s_2998) in the cytoplasm. diglyceride (1-16:0, 2-18:1) transport, ER membrane-Golgi membrane, no gene assigned.
- diglyceride (1-16:1, 2-18:1) (s_2970) <-> diglyceride (1-16:1, 2-18:1) (s_3002) in the cytoplasm. diglyceride (1-16:1, 2-18:1) transport, ER membrane-Golgi membrane, no gene assigned.
- diglyceride (1-18:0, 2-18:1) (s_2972) <-> diglyceride (1-18:0, 2-18:1) (s_3006) in the cytoplasm. diglyceride (1-18:0, 2-18:1) transport, ER membrane-Golgi membrane, no gene assigned.
- diglyceride (1-18:1, 2-18:1) (s_2974) <-> diglyceride (1-18:1, 2-18:1) (s_3010) in the cytoplasm. diglyceride (1-18:1, 2-18:1) transport, ER membrane-Golgi membrane, no gene assigned.
- phosphatidate (1-16:0, 2-16:1) (s_2954) <-> phosphatidate (1-16:0, 2-16:1) (s_2993) in the cytoplasm. phosphatidate (1-16:0, 2-16:1) transport, ER membrane-Golgi membrane, no gene assigned.
- phosphatidate (1-16:1, 2-16:1) (s_2956) <-> phosphatidate (1-16:1, 2-16:1) (s_2999) in the cytoplasm. phosphatidate (1-16:1, 2-16:1) transport, ER membrane-Golgi membrane, no gene assigned.
- phosphatidate (1-18:0, 2-16:1) (s_2958) <-> phosphatidate (1-18:0, 2-16:1) (s_3003) in the cytoplasm. phosphatidate (1-18:0, 2-16:1) transport, ER membrane-Golgi membrane, no gene assigned.
- phosphatidate (1-18:1, 2-16:1) (s_2960) <-> phosphatidate (1-18:1, 2-16:1) (s_3007) in the cytoplasm. phosphatidate (1-18:1, 2-16:1) transport, ER membrane-Golgi membrane, no gene assigned.
- phosphatidate (1-16:0, 2-18:1) (s_2955) <-> phosphatidate (1-16:0, 2-18:1) (s_2997) in the cytoplasm. phosphatidate (1-16:0, 2-18:1) transport, ER membrane-Golgi membrane, no gene assigned.
- phosphatidate (1-16:1, 2-18:1) (s_2957) <-> phosphatidate (1-16:1, 2-18:1) (s_3001) in the cytoplasm. phosphatidate (1-16:1, 2-18:1) transport, ER membrane-Golgi membrane, no gene assigned.
- phosphatidate (1-18:0, 2-18:1) (s_2959) <-> phosphatidate (1-18:0, 2-18:1) (s_3005) in the cytoplasm. phosphatidate (1-18:0, 2-18:1) transport, ER membrane-Golgi membrane, no gene assigned.
- phosphatidate (1-18:1, 2-18:1) (s_2961) <-> phosphatidate (1-18:1, 2-18:1) (s_3009) in the cytoplasm. phosphatidate (1-18:1, 2-18:1) transport, ER membrane-Golgi membrane, no gene assigned.
- 1-phosphatidyl-1D-myo-inositol (1-16:0, 2-16:1) (s_3118) <-> 1-phosphatidyl-1D-myo-inositol (1-16:0, 2-16:1) (s_3358) in the cytoplasm. 1-phosphatidyl-1D-myo-inositol (1-16:0, 2-16:1) transport, ER membrane-Golgi membrane, no gene assigned.
- 1-phosphatidyl-1D-myo-inositol (1-16:1, 2-16:1) (s_3119) <-> 1-phosphatidyl-1D-myo-inositol (1-16:1, 2-16:1) (s_3362) in the cytoplasm. 1-phosphatidyl-1D-myo-inositol (1-16:1, 2-16:1) transport, ER membrane-Golgi membrane, no gene assigned.
- 1-phosphatidyl-1D-myo-inositol (1-18:0, 2-16:1) (s_3120) <-> 1-phosphatidyl-1D-myo-inositol (1-18:0, 2-16:1) (s_3364) in the cytoplasm. 1-phosphatidyl-1D-myo-inositol (1-18:0, 2-16:1) transport, ER membrane-Golgi membrane, no gene assigned.
- 1-phosphatidyl-1D-myo-inositol (1-18:1, 2-16:1) (s_3121) <-> 1-phosphatidyl-1D-myo-inositol (1-18:1, 2-16:1) (s_3366) in the cytoplasm. 1-phosphatidyl-1D-myo-inositol (1-18:1, 2-16:1) transport, ER membrane-Golgi membrane, no gene assigned.
- 1-phosphatidyl-1D-myo-inositol (1-16:0, 2-18:1) (s_3122) <-> 1-phosphatidyl-1D-myo-inositol (1-16:0, 2-18:1) (s_3368) in the cytoplasm. 1-phosphatidyl-1D-myo-inositol (1-16:0, 2-18:1) transport, ER membrane-Golgi membrane, no gene assigned.
- 1-phosphatidyl-1D-myo-inositol (1-16:1, 2-18:1) (s_3123) <-> 1-phosphatidyl-1D-myo-inositol (1-16:1, 2-18:1) (s_3370) in the cytoplasm. 1-phosphatidyl-1D-myo-inositol (1-16:1, 2-18:1) transport, ER membrane-Golgi membrane, no gene assigned.
- 1-phosphatidyl-1D-myo-inositol (1-18:0, 2-18:1) (s_3124) <-> 1-phosphatidyl-1D-myo-inositol (1-18:0, 2-18:1) (s_3372) in the cytoplasm. 1-phosphatidyl-1D-myo-inositol (1-18:0, 2-18:1) transport, ER membrane-Golgi membrane, no gene assigned.
- 1-phosphatidyl-1D-myo-inositol (1-18:1, 2-18:1) (s_3125) <-> 1-phosphatidyl-1D-myo-inositol (1-18:1, 2-18:1) (s_3374) in the cytoplasm. 1-phosphatidyl-1D-myo-inositol (1-18:1, 2-18:1) transport, ER membrane-Golgi membrane, no gene assigned.
- phosphatidyl-L-serine (1-16:0, 2-16:1) (s_3109) <-> phosphatidyl-L-serine (1-16:0, 2-16:1) (s_3145) in the cytoplasm. phosphatidyl-L-serine (1-16:0, 2-16:1) transport, ER membrane-Golgi membrane, encoded by NEO1 [YIL048W] or DNF3 [YMR162C].
- phosphatidyl-L-serine (1-16:1, 2-16:1) (s_3110) <-> phosphatidyl-L-serine (1-16:1, 2-16:1) (s_3149) in the cytoplasm. phosphatidyl-L-serine (1-16:1, 2-16:1) transport, ER membrane-Golgi membrane, encoded by NEO1 [YIL048W] or DNF3 [YMR162C].
- phosphatidyl-L-serine (1-18:0, 2-16:1) (s_3111) <-> phosphatidyl-L-serine (1-18:0, 2-16:1) (s_3151) in the cytoplasm. phosphatidyl-L-serine (1-18:0, 2-16:1) transport, ER membrane-Golgi membrane, encoded by NEO1 [YIL048W] or DNF3 [YMR162C].
- phosphatidyl-L-serine (1-18:1, 2-16:1) (s_3112) <-> phosphatidyl-L-serine (1-18:1, 2-16:1) (s_3153) in the cytoplasm. phosphatidyl-L-serine (1-18:1, 2-16:1) transport, ER membrane-Golgi membrane, encoded by NEO1 [YIL048W] or DNF3 [YMR162C].
- phosphatidyl-L-serine (1-16:0, 2-18:1) (s_3113) <-> phosphatidyl-L-serine (1-16:0, 2-18:1) (s_3155) in the cytoplasm. phosphatidyl-L-serine (1-16:0, 2-18:1) transport, ER membrane-Golgi membrane, encoded by NEO1 [YIL048W] or DNF3 [YMR162C].
- phosphatidyl-L-serine (1-16:1, 2-18:1) (s_3114) <-> phosphatidyl-L-serine (1-16:1, 2-18:1) (s_3157) in the cytoplasm. phosphatidyl-L-serine (1-16:1, 2-18:1) transport, ER membrane-Golgi membrane, encoded by NEO1 [YIL048W] or DNF3 [YMR162C].
- phosphatidyl-L-serine (1-18:0, 2-18:1) (s_3115) <-> phosphatidyl-L-serine (1-18:0, 2-18:1) (s_3159) in the cytoplasm. phosphatidyl-L-serine (1-18:0, 2-18:1) transport, ER membrane-Golgi membrane, encoded by NEO1 [YIL048W] or DNF3 [YMR162C].
- phosphatidyl-L-serine (1-18:1, 2-18:1) (s_3116) <-> phosphatidyl-L-serine (1-18:1, 2-18:1) (s_3161) in the cytoplasm. phosphatidyl-L-serine (1-18:1, 2-18:1) transport, ER membrane-Golgi membrane, encoded by NEO1 [YIL048W] or DNF3 [YMR162C].
- H2O + ATP + phospholipid -> H+ + phosphate + phospholipid + ADP in the cytoplasm. Probable phospholipid-transporting ATPase DNF3 (EC 3.6.3.1) (Aminophospholipid translocase) (APT) (Phospholipid translocase) (PLT), encoded by DNF3 [YMR162C]. added after new annotation (PR #142)

Subsystem: Transport [erm, gm]